Glycolysis / Gluconeogenesis - Methylomonas sp. EFPC3
KEGG pathway meec00010
Organism: Methylomonas sp. EFPC3 (Prokaryotes > Bacteria > other Gammaproteobacteria > Methylomonas)
Genes are placed on KEGG's reference pathway by orthology. The organism may not use every step.
Only part of this genome's gene assignments is listed here.
Class: Metabolism > Carbohydrate metabolism

Glycolysis is the process of converting glucose into pyruvate and generating small amounts of ATP (energy) and NADH (reducing power). It is a central pathway that produces important precursor metabolites: six-carbon compounds of glucose-6P and fructose-6P and three-carbon compounds of glycerone-P, glyceraldehyde-3P, glycerate-3P, phosphoenolpyruvate, and pyruvate. Acetyl-CoA, another important precursor metabolite, is produced by oxidative decarboxylation of pyruvate. When the enzyme genes of this pathway are examined in completely sequenced genomes, the reaction steps of three-carbon compounds from glycerone-P to pyruvate form a conserved core module, which is found in almost all organisms and which sometimes contains operon structures in bacterial genomes. Gluconeogenesis is a synthesis pathway of glucose from noncarbohydrate precursors. It is essentially a reversal of glycolysis with minor variations of alternative paths.

Pyruvate oxidation, pyruvate => acetyl-CoA (module M00307, complete in this genome)
1. Pyruvate + Thiamin diphosphate => 2-(alpha-Hydroxyethyl)thiamine diphosphate. Pyruvate + Thiamin diphosphate <=> 2-(alpha-Hydroxyethyl)thiamine diphosphate + CO2 (R00014, EC 1.2.4.1). Catalysed by pyruvate dehydrogenase E1 component: aceE (PL263_16680).
2. 2-(alpha-Hydroxyethyl)thiamine diphosphate + Enzyme N6-(lipoyl)lysine <=> [Dihydrolipoyllysine-residue acetyltransferase] S-acetyldihydrolipoyllysine + Thiamin diphosphate (R03270, EC 1.2.4.1). Catalysed by pyruvate dehydrogenase E1 component: aceE.
3. [Dihydrolipoyllysine-residue acetyltransferase] S-acetyldihydrolipoyllysine <=> Acetyl-CoA + Enzyme N6-(dihydrolipoyl)lysine. Acetyl-CoA + Enzyme N6-(dihydrolipoyl)lysine <=> CoA + [Dihydrolipoyllysine-residue acetyltransferase] S-acetyldihydrolipoyllysine (R02569, EC 2.3.1.12). Catalysed by pyruvate dehydrogenase E2 component (dihydrolipoyllysine-residue acetyltransferase): aceF (PL263_16685).
* Alternative to steps 1-3: Pyruvate => Acetyl-CoA. Pyruvate + CoA + NAD+ <=> Acetyl-CoA + CO2 + NADH + H+ (R00209, EC 1.2.1.104). Catalysed by pyruvate dehydrogenase E1 component: aceE; dihydrolipoyl dehydrogenase: lpdA (PL263_16305); pyruvate dehydrogenase E2 component (dihydrolipoyllysine-residue acetyltransferase): aceF. Alternatively: 2 Reduced ferredoxin + Acetyl-CoA + CO2 + 2 H+ <=> 2 Oxidized ferredoxin + Pyruvate + CoA (R01196, EC 1.2.7.1). Catalysed by pyruvate-ferredoxin/flavodoxin oxidoreductase: nifJ (PL263_00900). Alternatively: Pyruvate + CoA + Oxidized flavodoxin <=> Acetyl-CoA + CO2 + Reduced flavodoxin (R10866, EC 1.2.8.1). Catalysed by pyruvate-ferredoxin/flavodoxin oxidoreductase: nifJ.
4. Enzyme N6-(dihydrolipoyl)lysine <=> Enzyme N6-(lipoyl)lysine. Enzyme N6-(dihydrolipoyl)lysine + NAD+ <=> Enzyme N6-(lipoyl)lysine + NADH + H+ (R07618, EC 1.8.1.4). Catalysed by dihydrolipoyl dehydrogenase: lpdA.

Glycolysis, core module involving three-carbon compounds (module M00002, complete in this genome)
1. Glycerone phosphate <=> D-Glyceraldehyde 3-phosphate. D-Glyceraldehyde 3-phosphate <=> Glycerone phosphate (R01015, EC 5.3.1.1). Catalysed by triosephosphate isomerase (TIM): tpiA (PL263_19285).
2. D-Glyceraldehyde 3-phosphate <=> 3-Phospho-D-glyceroyl phosphate. Reaction R01061 or R01063.
3. 3-Phospho-D-glyceroyl phosphate <=> 3-Phospho-D-glycerate. Reaction R01512.
4. 3-Phospho-D-glycerate <=> 2-Phospho-D-glycerate. 2-Phospho-D-glycerate <=> 3-Phospho-D-glycerate (R01518, EC 5.4.2.12). Catalysed by 2,3-bisphosphoglycerate-independent phosphoglycerate mutase: gpmI (PL263_05855).
5. 2-Phospho-D-glycerate <=> Phosphoenolpyruvate. 2-Phospho-D-glycerate <=> Phosphoenolpyruvate + H2O (R00658, EC 4.2.1.11). Catalysed by enolase 1/2/3: eno (PL263_09995).
6. Phosphoenolpyruvate => Pyruvate. ATP + Pyruvate <=> ADP + Phosphoenolpyruvate (R00200, EC 2.7.1.40). Catalysed by pyruvate kinase: pyk (PL263_08545).

Glycolysis (Embden-Meyerhof pathway), glucose => pyruvate (module M00001, partly present)
1. alpha-D-Glucose => alpha-D-Glucose 6-phosphate. ATP + alpha-D-Glucose <=> ADP + alpha-D-Glucose 6-phosphate (R01786, EC 2.7.1.2). Catalysed by glucokinase: glk (PL263_17685).
2. alpha-D-Glucose 6-phosphate <=> D-Fructose 6-phosphate (R13199, EC 5.3.1.9). Catalysed by glucose-6-phosphate isomerase: pgi (PL263_12320).
3. D-Fructose 6-phosphate => D-Fructose 1,6-bisphosphate. Reaction R00756 or R05805.
4. D-Fructose 1,6-bisphosphate <=> Glycerone phosphate + D-Glyceraldehyde 3-phosphate (R01068, EC 4.1.2.13). Catalysed by fructose-bisphosphate aldolase, class II: fba (PL263_10760), fbaA (PL263_12090).
5. Glycerone phosphate <=> D-Glyceraldehyde 3-phosphate. Reaction R01015 (tpiA), as in step 1 of module M00002.
6. D-Glyceraldehyde 3-phosphate <=> 3-Phospho-D-glyceroyl phosphate. Reaction R01061 or R01063.
7. 3-Phospho-D-glyceroyl phosphate <=> 3-Phospho-D-glycerate. Reaction R01512.
8. 3-Phospho-D-glycerate <=> 2-Phospho-D-glycerate. Reaction R01518 (gpmI), as in step 4 of module M00002.
9. 2-Phospho-D-glycerate <=> Phosphoenolpyruvate. Reaction R00658 (eno), as in step 5 of module M00002.
10. Phosphoenolpyruvate => Pyruvate. Reaction R00200 (pyk), as in step 6 of module M00002.

Further reactions
* beta-D-Glucose => beta-D-Glucose 6-phosphate. ATP + beta-D-Glucose <=> ADP + beta-D-Glucose 6-phosphate (R01600, EC 2.7.1.2). Catalysed by glucokinase: glk.
* alpha-D-Glucose 6-phosphate <=> beta-D-Glucose 6-phosphate (R02739, EC 5.3.1.9). Catalysed by glucose-6-phosphate isomerase: pgi.
* alpha-D-Glucose 6-phosphate <=> beta-D-Fructose 6-phosphate (R02740, EC 5.3.1.9). Catalysed by glucose-6-phosphate isomerase: pgi.
* Pyruvate <=> Phosphoenolpyruvate. ATP + Pyruvate + H2O <=> AMP + Phosphoenolpyruvate + Orthophosphate (R00199, EC 2.7.9.2). Catalysed by pyruvate, water dikinase: ppsA (PL263_02600).
* Pyruvate <=> Phosphoenolpyruvate. ATP + Pyruvate + Orthophosphate <=> AMP + Phosphoenolpyruvate + Diphosphate (R00206, EC 2.7.9.1). Catalysed by pyruvate, orthophosphate dikinase: ppdK (PL263_06210).
* Acetate => Acetyl-CoA. ATP + Acetate + CoA <=> AMP + Diphosphate + Acetyl-CoA (R00235, EC 6.2.1.1). Catalysed by acetyl-CoA synthetase: acs (PL263_04765).

Modules complete in this genome
* Glycolysis, core module involving three-carbon compounds (M00002)
* Pyruvate oxidation, pyruvate => acetyl-CoA (M00307)
